Cardiolipin Biosynthesis CL(18:1(11Z)/22:5(7Z,10Z,13Z,16Z,19Z)/22:6(4Z,7Z,10Z,13Z,16Z,19Z)/18:1(9Z)) (SMP0028848, PW029725)

Organism: Homo sapiens
Category: Metabolic

Summary:
Cardiolipin (CL) is an important component of the inner mitochondrial membrane where it constitutes about 20% of the total lipid composition. It is essential for the optimal function of numerous enzymes that are involved in mitochondrial energy metabolism. (Wikipedia) Cardiolipin biosynthesis occurs mainly in the mitochondria, but there also exists an alternative synthesis route for CDP-diacylglycerol that takes place in the endoplasmic reticulum. This second route may supplement this pathway. All membrane-localized enzymes are coloured dark green in the image. First, dihydroxyacetone phosphate (or glycerone phosphate) from glycolysis is used by the cytosolic enzyme glycerol-3-phosphate dehydrogenase [NAD(+)] to synthesize sn-glycerol 3-phosphate. Second, the mitochondrial outer membrane enzyme glycerol-3-phosphate acyltransferase esterifies an acyl-group to the sn-1 position of sn-glycerol 3-phosphate to form 1-acyl-sn-glycerol 3-phosphate (lysophosphatidic acid or LPA). Third, the enzyme 1-acyl-sn-glycerol-3-phosphate acyltransferase converts LPA into phosphatidic acid (PA or 1,2-diacyl-sn-glycerol 3-phosphate) by esterifying an acyl-group to the sn-2 position of the glycerol backbone. PA is then transferred to the inner mitochondrial membrane to continue cardiolipin synthesis. Fourth, magnesium-dependent phosphatidate cytidylyltransferase catalyzes the conversion of PA into CDP-diacylglycerol. Fifth, CDP-diacylglycerol--glycerol-3-phosphate 3-phosphatidyltransferase synthesizes phosphatidylglycerophosphate (PGP). Sixth, phosphatidylglycerophosphatase and protein-tyrosine phosphatase dephosphorylates PGP to form phosphatidylglycerol (PG). Last, cardiolipin synthase catalyzes the synthesis of cardiolipin by transferring a phosphatidyl group from a second CDP-diacylglycerol to PG. It requires a divalent metal cation cofactor.

Reactions and transport:
1. NADH + Dihydroxyacetone phosphate + Hydrogen Ion => NAD + Glycerol 3-phosphate; enzyme: Glycerol-3-phosphate dehydrogenase [NAD(+)], cytoplasmic (GPD1)
2. Glycerol 3-phosphate + cis-Vaccenoyl-CoA => Coenzyme A + LPA(18:1(11Z)/0:0); enzyme: Glycerol-3-phosphate acyltransferase 1, mitochondrial (GPAM)
3. Clupanodonoyl-CoA + LPA(18:1(11Z)/0:0) => Coenzyme A + PA(18:1(11Z)/22:5(7Z,10Z,13Z,16Z,19Z)); enzyme: 1-acyl-sn-glycerol-3-phosphate acyltransferase epsilon (AGPAT5)
4. Cytidine triphosphate + PA(18:1(11Z)/22:5(7Z,10Z,13Z,16Z,19Z)) => CDP-DG(18:1(11Z)/22:5(7Z,10Z,13Z,16Z,19Z)) + Pyrophosphate; enzyme: Phosphatidate cytidylyltransferase 2 (CDS2); EC 2.7.7.41
5. CDP-DG(18:1(11Z)/22:5(7Z,10Z,13Z,16Z,19Z)) + Glycerol 3-phosphate => Cytidine monophosphate + PGP(18:1(11Z)/22:5(7Z,10Z,13Z,16Z,19Z)); enzyme: CDP-diacylglycerol--glycerol-3-phosphate 3-phosphatidyltransferase, mitochondrial (PGS1); EC 2.7.8.5
6. Water + PGP(18:1(11Z)/22:5(7Z,10Z,13Z,16Z,19Z)) => Phosphate + PG(18:1(11Z)/22:5(7Z,10Z,13Z,16Z,19Z)); enzyme: Phosphatidylglycerophosphatase and protein-tyrosine phosphatase 1 (PTPMT1)
7. CDP-DG(22:6(4Z,7Z,10Z,13Z,16Z,19Z)/18:1(9Z)) + PG(18:1(11Z)/22:5(7Z,10Z,13Z,16Z,19Z)) => Cytidine monophosphate + CL(18:1(11Z)/22:5(7Z,10Z,13Z,16Z,19Z)/22:6(4Z,7Z,10Z,13Z,16Z,19Z)/18:1(9Z)); enzyme: Cardiolipin synthase (CRLS1)

Linked pathways:
Glycolysis via Dihydroxyacetone phosphate

Proteins:
Phosphatidate cytidylyltransferase 2 (CDS2, O95674); Cardiolipin synthase (CRLS1, Q9UJA2); CDP-diacylglycerol--glycerol-3-phosphate 3-phosphatidyltransferase, mitochondrial (PGS1, Q32NB8); Glycerol-3-phosphate acyltransferase 1, mitochondrial (GPAM, Q9HCL2); Glycerol-3-phosphate dehydrogenase [NAD(+)], cytoplasmic (GPD1, P21695); Phosphatidylglycerophosphatase and protein-tyrosine phosphatase 1 (PTPMT1, Q8WUK0); 1-acyl-sn-glycerol-3-phosphate acyltransferase epsilon (AGPAT5, Q9NUQ2)

Metabolites:
CDP-DG(18:1(11Z)/22:5(7Z,10Z,13Z,16Z,19Z)); CDP-DG(22:6(4Z,7Z,10Z,13Z,16Z,19Z)/18:1(9Z)); CL(18:1(11Z)/22:5(7Z,10Z,13Z,16Z,19Z)/22:6(4Z,7Z,10Z,13Z,16Z,19Z)/18:1(9Z)); Clupanodonoyl-CoA; Coenzyme A; Cytidine monophosphate; Cytidine triphosphate; Dihydroxyacetone phosphate; Glycerol 3-phosphate; Hydrogen Ion; LPA(18:1(11Z)/0:0); NAD; NADH; PA(18:1(11Z)/22:5(7Z,10Z,13Z,16Z,19Z)); PG(18:1(11Z)/22:5(7Z,10Z,13Z,16Z,19Z)); PGP(18:1(11Z)/22:5(7Z,10Z,13Z,16Z,19Z)); Phosphate; Pyrophosphate; Water; cis-Vaccenoyl-CoA

References:
PMID 16678169, PMID 21173190, PMID 22409430, PMID 18238778, PMID 16460752, PMID 24549054, PMID 7772607, PMID 14702039, PMID 17974005